One subsystem of output_orthofinder_from_HS (PaulineGHG/aucomana), a genome-scale metabolic model of an organism or community that the file does not name: 4 reactions and 5 genes.

1. altronate dehydratase
   D-altronate -> H2O + 2-dehydro-3-deoxy-D-gluconate  (cytosol)
   Genes: c3849

2. 2-dehydro-3-deoxygluconokinase
   2-dehydro-3-deoxy-D-gluconate + ATP -> H+ + 2-dehydro-3-deoxy-D-gluconate 6-phosphate + ADP  (cytosol)
   Genes: c4337

3. 2-dehydro-3-deoxyphosphogluconate aldolase/4-hydroxy-2-oxoglutarate aldolase
   2-dehydro-3-deoxy-D-gluconate 6-phosphate -> pyruvate + D-glyceraldehyde 3-phosphate  (cytosol)
   Genes: (c4777) or (c2263)

4. glucuronate isomerase
   aldehydo-D-galacturonate <-> D-tagaturonate  (cytosol)
   Genes: c3850

Subsystem: D-galacturonate degradation I